AGORA2 Klebsiella pneumoniae UHKPC81: Heme synthesis
Organism: Klebsiella pneumoniae UHKPC81
9 reactions and 9 genes.
Reactions are grouped by the subsystem they have in other AGORA2 strains.

1. Ferrochelatase, Cytosol (FCLTc)
   Fe2+ + Protoporphyrin => 2 proton + Protoheme  (cytoplasm)
   Genes: HK36_RS06740

2. Heme O synthase (HEMEOS), EC 2.5.1.-
   Farnesyl diphosphate + Water + Protoheme => Heme O + Diphosphate  (cytoplasm)
   Genes: HK36_RS06395

3. glutamate-1-semialdehyde aminotransferase (G1SAT), EC 5.4.3.8
   L-Glutamate 1-semialdehyde <=> 5-Amino-4-oxopentanoate  (cytoplasm)
   Genes: HK36_RS21550

4. Porphobilinogen Synthase (PPBNGS), EC 4.2.1.24
   2 5-Amino-4-oxopentanoate => 2 Water + proton + Porphobilinogen  (cytoplasm)
   Genes: HK36_RS06015

5. Hydroxymethylbilane Synthase (HMBS), EC 2.5.1.61, 4.3.1.8
   Water + 4 Porphobilinogen => Hydroxymethylbilane + 4 Ammonium  (cytoplasm)
   Genes: HK36_RS19955

6. Uroporphyrinogen-Iii Synthase (UPP3S), EC 4.2.1.75
   Hydroxymethylbilane => Water + Uroporphyrinogen III  (cytoplasm)
   Genes: WP_002883380.1 or HK36_RS19960

7. Uroporphyrinogen Decarboxylase (Uroporphyrinogen Iii) (UPPDC1), EC 4.1.1.37
   4 proton + Uroporphyrinogen III => 4 Carbon dioxide + Coproporphyrinogen III  (cytoplasm)
   Genes: HK36_RS23715

8. Coproporphyrinogen Oxidase (O2 Required) (CPPPGO), EC 1.3.3.3
   Coproporphyrinogen III + 2 proton + O2 => 2 Carbon dioxide + 2 Water + Protoporphyrinogen IX  (cytoplasm)
   Genes: HK36_RS25120

9. uroporphyrinogen decarboxylase (uroporphyrinogen I) (UPPDC2b), EC 4.1.1.37
   UroporphyrinogenI + 4 proton => 4 Carbon dioxide + Coproporphyrinogen I  (cytoplasm)
   Genes: HK36_RS23715

Genes: HK36_RS25120, HK36_RS06740, HK36_RS21550, HK36_RS06395, HK36_RS19955, HK36_RS06015, WP_002883380.1, HK36_RS19960, HK36_RS23715